AGORA2 Enterococcus faecalis B56765: Transport, extracellular (part 1 of 2)
Organism: Enterococcus faecalis B56765
176 reactions and 196 genes.

1. 1,5-Diaminopentane (cadaverine) export
   1,5-Diaminopentane [cytosol] => 1,5-Diaminopentane [extracellular space]

2. 2-Oxobutanoate transport via proton symport, reversible
   2-Oxobutanoate [extracellular space] + H+ [extracellular space] <=> 2-Oxobutanoate [cytosol] + H+ [cytosol]

3. 4-aminobenzoic acid transport via proton symport
   4-Aminobenzoate [extracellular space] + H+ [extracellular space] => 4-Aminobenzoate [cytosol] + H+ [cytosol]

4. 5-Fluorouracil transport via Faciliated Diffusion
   5-Fluorouracil [extracellular space] <=> 5-Fluorouracil [cytosol]

5. Acetaldehyde Reversible Transport
   Acetaldehyde [extracellular space] <=> Acetaldehyde [cytosol]

6. N-acetylglucosamine transport via proton symport irreversible
   N-acetyl-D-glucosamine [extracellular space] + H+ [extracellular space] => N-acetyl-D-glucosamine [cytosol] + H+ [cytosol]

7. N-Acetyl-D-glucosamine transport via PEP:Pyr PTS, EC 2.7.1.69
   N-acetyl-D-glucosamine [extracellular space] + Phosphoenolpyruvate [cytosol] => N-acetyl-D-glucosamine 6-phosphate(2-) [cytosol] + Pyruvate [cytosol]
   Genes: (Q97_RS14175 or Q97_RS10600 or Q97_RS14170) and (Q97_RS14170 or Q97_RS10600 or Q97_RS14175) and unknown gene and Q97_RS15025

8. Transport of Pyruvate Reversible via Proton Symport
   H+ [extracellular space] + Pyruvate [extracellular space] <=> H+ [cytosol] + Pyruvate [cytosol]

9. R acetoin diffusion
   (R)-Acetoin [extracellular space] <=> (R)-Acetoin [cytosol]

10. acetate transporter
   Acetate [extracellular space] <=> Acetate [cytosol]

11. adenine transport in via proton symport
   Adenine [extracellular space] + H+ [extracellular space] => Adenine [cytosol] + H+ [cytosol]

12. Adenosine Transport Cnt3
   Adenosine [extracellular space] + H+ [extracellular space] <=> Adenosine [cytosol] + H+ [cytosol]

13. Adenosylcobalamin transport via ABC system
   Adenosylcobalamin [extracellular space] + ATP [cytosol] + H2O [cytosol] => Adenosylcobalamin [cytosol] + ADP [cytosol] + H+ [cytosol] + phosphate [cytosol]
   Genes: 1151188.3.1120_55.peg or 1151188.3.1121_56.peg

14. L-alanyl-L-aspartate transport via ABC system
   L-alanyl-L-aspartate [extracellular space] + ATP [cytosol] + H2O [cytosol] => ADP [cytosol] + L-alanyl-L-aspartate [cytosol] + H+ [cytosol] + phosphate [cytosol]
   Genes: (Q97_RS15945 or Q97_RS17805) or (Q97_RS15935 or Q97_RS17815) or (Q97_RS15940 or Q97_RS17800) or (Q97_RS17895 or Q97_RS05170 or Q97_RS09250 or Q97_RS10610 or Q97_RS20770 or Q97_RS15920 or Q97_RS12795 or Q97_RS15475 or Q97_RS17820 or Q97_RS20855 or Q97_RS19605 or Q97_RS18045 or Q97_RS20575)

15. L-alanyl-L-glutamine transport via ABC system
   L-alanyl-L-glutamine [extracellular space] + ATP [cytosol] + H2O [cytosol] => ADP [cytosol] + L-alanyl-L-glutamine [cytosol] + H+ [cytosol] + phosphate [cytosol]
   Genes: (Q97_RS17805 or Q97_RS15945) or (Q97_RS17815 or Q97_RS15935) or (Q97_RS15940 or Q97_RS17800) or (Q97_RS15475 or Q97_RS12795 or Q97_RS15920 or Q97_RS20770 or Q97_RS05170 or Q97_RS09250 or Q97_RS10610 or Q97_RS17895 or Q97_RS18045 or Q97_RS20575 or Q97_RS20855 or Q97_RS19605 or Q97_RS17820)

16. L-alanyl-L-glutamate transport via ABC system
   L-alanyl-L-glutamate [extracellular space] + ATP [cytosol] + H2O [cytosol] => ADP [cytosol] + L-alanyl-L-glutamate [cytosol] + H+ [cytosol] + phosphate [cytosol]
   Genes: (Q97_RS15945 or Q97_RS17805) or (Q97_RS15935 or Q97_RS17815) or (Q97_RS15940 or Q97_RS17800) or (Q97_RS09250 or Q97_RS10610 or Q97_RS05170 or Q97_RS17895 or Q97_RS12795 or Q97_RS15475 or Q97_RS15920 or Q97_RS20770 or Q97_RS19605 or Q97_RS20855 or Q97_RS17820 or Q97_RS20575 or Q97_RS18045)

17. L-alanylglycine transport via ABC system
   L-alanylglycine [extracellular space] + ATP [cytosol] + H2O [cytosol] => ADP [cytosol] + L-alanylglycine [cytosol] + H+ [cytosol] + phosphate [cytosol]
   Genes: (Q97_RS15945 or Q97_RS17805) or (Q97_RS17815 or Q97_RS15935) or (Q97_RS15940 or Q97_RS17800) or (Q97_RS18045 or Q97_RS20575 or Q97_RS17820 or Q97_RS19605 or Q97_RS20855 or Q97_RS15920 or Q97_RS20770 or Q97_RS15475 or Q97_RS12795 or Q97_RS17895 or Q97_RS09250 or Q97_RS10610 or Q97_RS05170)

18. L-alanyl-L-histidine transport via ABC system
   L-alanyl-L-histidine [extracellular space] + ATP [cytosol] + H2O [cytosol] => ADP [cytosol] + L-alanyl-L-histidine [cytosol] + H+ [cytosol] + phosphate [cytosol]
   Genes: (Q97_RS15945 or Q97_RS17805) or (Q97_RS15935 or Q97_RS17815) or (Q97_RS15940 or Q97_RS17800) or (Q97_RS20855 or Q97_RS19605 or Q97_RS17820 or Q97_RS18045 or Q97_RS20575 or Q97_RS05170 or Q97_RS09250 or Q97_RS10610 or Q97_RS17895 or Q97_RS12795 or Q97_RS15475 or Q97_RS20770 or Q97_RS15920)

19. L-alanyl-L-leucine transport via ABC system
   L-alanyl-L-leucine [extracellular space] + ATP [cytosol] + H2O [cytosol] => ADP [cytosol] + L-alanyl-L-leucine [cytosol] + H+ [cytosol] + phosphate [cytosol]
   Genes: (Q97_RS17805 or Q97_RS15945) or (Q97_RS17815 or Q97_RS15935) or (Q97_RS17800 or Q97_RS15940) or (Q97_RS12795 or Q97_RS15475 or Q97_RS20770 or Q97_RS15920 or Q97_RS05170 or Q97_RS09250 or Q97_RS10610 or Q97_RS17895 or Q97_RS20575 or Q97_RS18045 or Q97_RS20855 or Q97_RS19605 or Q97_RS17820)

20. Transport of Alanine via Pat4
   L-alanine [extracellular space] <=> L-alanine [cytosol]
   Genes: 1151188.3.1644.peg

21. L-alanyl-L-threonine transport via ABC system
   L-alanyl-L-threonine [extracellular space] + ATP [cytosol] + H2O [cytosol] => ADP [cytosol] + L-alanyl-L-threonine [cytosol] + H+ [cytosol] + phosphate [cytosol]
   Genes: (Q97_RS17805 or Q97_RS15945) or (Q97_RS17815 or Q97_RS15935) or (Q97_RS15940 or Q97_RS17800) or (Q97_RS15475 or Q97_RS12795 or Q97_RS20770 or Q97_RS15920 or Q97_RS09250 or Q97_RS10610 or Q97_RS05170 or Q97_RS17895 or Q97_RS20575 or Q97_RS18045 or Q97_RS19605 or Q97_RS20855 or Q97_RS17820)

22. Allatoin transport in via proton symport
   Allantoin [extracellular space] + H+ [extracellular space] <=> Allantoin [cytosol] + H+ [cytosol]
   Genes: Q97_RS17075 or Q97_RS18270

23. arbutin transport via PEP:Pyr PTS
   Arbutin [extracellular space] + Phosphoenolpyruvate [cytosol] => Arbutin 6-phosphate [cytosol] + Pyruvate [cytosol]
   Genes: (Q97_RS13025 or Q97_RS10145 or Q97_RS06025) and unknown gene and Q97_RS15025 and (Q97_RS10145 or Q97_RS06025 or Q97_RS13025) and (Q97_RS13025 or Q97_RS10145 or Q97_RS06025)

24. L-arabinose transport via ABC system, EC 3.6.3.17
   L-arabinose [extracellular space] + ATP [cytosol] + H2O [cytosol] => ADP [cytosol] + L-arabinose [cytosol] + H+ [cytosol] + phosphate [cytosol]
   Genes: (Q97_RS07590 and Q97_RS07595 and Q97_RS07585) or Q97_RS16075

25. L-arginine transport via ABC system, EC 3.6.3.21
   L-arginine [extracellular space] + ATP [cytosol] + H2O [cytosol] => ADP [cytosol] + L-arginine [cytosol] + H+ [cytosol] + phosphate [cytosol]
   Genes: 1151188.3.2276_30.peg

26. Y+Lat2 Utilized Transport
   L-arginine [extracellular space] + Ornithine [cytosol] <=> L-arginine [cytosol] + Ornithine [extracellular space]
   Genes: 1151188.3.3064.peg

27. L arginine transport in via proton symport
   L-arginine [extracellular space] + H+ [extracellular space] => L-arginine [cytosol] + H+ [cytosol]

28. arsenobetaine transport in via ABC system
   Arsenobetaine [extracellular space] + ATP [cytosol] + H2O [cytosol] => ADP [cytosol] + Arsenobetaine [cytosol] + H+ [cytosol] + phosphate [cytosol]
   Genes: Q97_RS05810 and Q97_RS05815 and Q97_RS05810

29. L-asparagine reversible transport via proton symport
   L-asparagine [extracellular space] + H+ [extracellular space] <=> L-asparagine [cytosol] + H+ [cytosol]

30. L-aspartate reversible transport via proton symport
   L-aspartate [extracellular space] + H+ [extracellular space] <=> L-aspartate [cytosol] + H+ [cytosol]

31. Calcium transport via proton antiport, irreversible
   calcium(2+) [extracellular space] + H+ [cytosol] => calcium(2+) [cytosol] + H+ [extracellular space]

32. Cob(1)alamin transport via ABC system, EC 3.6.3.33
   ATP [cytosol] + Cob(I)alamin [extracellular space] + H2O [cytosol] => ADP [cytosol] + Cob(I)alamin [cytosol] + H+ [cytosol] + phosphate [cytosol]
   Genes: Q97_RS09970 and Q97_RS09965 and Q97_RS09960 and unknown gene

33. Cob(II)alamin transport via ABC system
   ATP [cytosol] + Cob(II)alamin [extracellular space] + H2O [cytosol] => ADP [cytosol] + Cob(II)alamin [cytosol] + H+ [cytosol] + phosphate [cytosol]
   Genes: Q97_RS09965 and Q97_RS09970 and Q97_RS09960

34. cadmium transport out via ABC system, EC 3.6.3.3, 3.6.3.46
   ATP [cytosol] + Cadmium [cytosol] + H2O [cytosol] => ADP [cytosol] + Cadmium [extracellular space] + H+ [cytosol] + phosphate [cytosol]
   Genes: Q97_RS05905 or Q97_RS11170 or Q97_RS15770 or Q97_RS15250

35. cellobiose transport via PEPPyr PTS
   cellobiose [extracellular space] + Phosphoenolpyruvate [cytosol] => 6-Phospho-beta-D-glucosyl-(1,4)-D-glucose [cytosol] + Pyruvate [cytosol]
   Genes: ((Q97_RS17520 or Q97_RS16785) and (Q97_RS09070 or Q97_RS13130 or Q97_RS10510 or Q97_RS16760 or Q97_RS07415 or Q97_RS16790 or Q97_RS15595 or Q97_RS12300)) or (Q97_RS12305 or Q97_RS17510 or Q97_RS16755 or Q97_RS09355 or Q97_RS16780)

36. L-cysteinylglycine transport via ABC system
   ATP [cytosol] + L-cysteinylglycine [extracellular space] + H2O [cytosol] => ADP [cytosol] + L-cysteinylglycine [cytosol] + H+ [cytosol] + phosphate [cytosol]
   Genes: (Q97_RS15945 or Q97_RS17805) or (Q97_RS17815 or Q97_RS15935) or (Q97_RS17800 or Q97_RS15940) or (Q97_RS18045 or Q97_RS20575 or Q97_RS17820 or Q97_RS20855 or Q97_RS19605 or Q97_RS20770 or Q97_RS15920 or Q97_RS15475 or Q97_RS12795 or Q97_RS17895 or Q97_RS05170 or Q97_RS09250 or Q97_RS10610)

37. choline transport via ABC system
   ATP [cytosol] + Choline [extracellular space] + H2O [cytosol] => ADP [cytosol] + Choline [cytosol] + H+ [cytosol] + phosphate [cytosol]
   Genes: Q97_RS15730 and Q97_RS15725 and Q97_RS15720 and Q97_RS15735

38. Choline ABC transport
   ATP [cytosol] + Choline sulfate [extracellular space] + H2O [cytosol] => ADP [cytosol] + Choline sulfate [cytosol] + H+ [cytosol] + phosphate [cytosol]
   Genes: Q97_RS15735 and Q97_RS15730 and Q97_RS15725 and Q97_RS15720

39. citrate transport in via proton symport
   Citrate [extracellular space] + H+ [extracellular space] => Citrate [cytosol] + H+ [cytosol]

40. CO2 Transporter via Diffusion
   CO2 [extracellular space] <=> CO2 [cytosol]

41. cobalt transport in/out via permease (no H+)
   Co2+ [cytosol] <=> Co2+ [extracellular space]
   Genes: Q97_RS16630

42. L-carnitine transport via ABC system
   ATP [cytosol] + L-Carnitine [extracellular space] + H2O [cytosol] => ADP [cytosol] + L-Carnitine [cytosol] + H+ [cytosol] + phosphate [cytosol]
   Genes: Q97_RS15735 and Q97_RS15725 and Q97_RS15730 and Q97_RS15720

43. cytosine transport in via proton symport
   cytosine [extracellular space] + H+ [extracellular space] => cytosine [cytosol] + H+ [cytosol]
   Genes: Q97_RS17075

44. Crotono-betaine ABC transport
   ATP [cytosol] + crotonobetaine [extracellular space] + H2O [cytosol] => ADP [cytosol] + crotonobetaine [cytosol] + H+ [cytosol] + phosphate [cytosol]
   Genes: Q97_RS05810 and Q97_RS05815 and Q97_RS05810

45. L-cysteine reversible transport via proton symport
   L-cysteine [extracellular space] + H+ [extracellular space] <=> L-cysteine [cytosol] + H+ [cytosol]

46. Gemcitabine (2,2-difluorodeoxycytidine) Purine nucleoside ABC transporter
   ATP [cytosol] + Gemcitabine [extracellular space] + H2O [cytosol] => ADP [cytosol] + Gemcitabine [cytosol] + H+ [cytosol] + phosphate [cytosol]
   Genes: 1151188.3.3098_22.peg or 1151188.3.3099_22.peg or 1151188.3.3100_23.peg or 1151188.3.3101_24.peg or 1151188.3.3102_25.peg

47. 2,2-Difluorodeoxyuridine export
   2,2-Difluorodeoxyuridine [cytosol] => 2,2-Difluorodeoxyuridine [extracellular space]
   Genes: 1151188.3.3098_22.peg or 1151188.3.3099_22.peg or 1151188.3.3100_23.peg or 1151188.3.3101_24.peg or 1151188.3.3102_25.peg

48. L-Dopa/Dopamine antiport
   L-dopa [extracellular space] + Dopamine [cytosol] <=> L-dopa [cytosol] + Dopamine [extracellular space]
   Genes: 1151188.3.2029.peg

49. L-Dopa/Dopamine antiport via Na+ and proton
   L-dopa [extracellular space] + Dopamine [cytosol] + H+ [cytosol] + Sodium [extracellular space] <=> L-dopa [cytosol] + Dopamine [extracellular space] + H+ [extracellular space] + Sodium [cytosol]
   Genes: 1151188.3.2030.peg

50. Deoxyribose transport via ABC system
   ATP [cytosol] + 2-deoxy-D-ribose [extracellular space] + H2O [cytosol] => ADP [cytosol] + 2-deoxy-D-ribose [cytosol] + H+ [cytosol] + phosphate [cytosol]
   Genes: unknown gene and Q97_RS18455 and unknown genes

51. Ethanolamine transport in via proton symport
   Ethanolamine [extracellular space] + H+ [extracellular space] => Ethanolamine [cytosol] + H+ [cytosol]
   Genes: Q97_RS10060

52. ethanol reversible transport via proton symport
   Ethanol [extracellular space] + H+ [extracellular space] <=> Ethanol [cytosol] + H+ [cytosol]

53. 5-fluorocytosine transport via Faciliated Diffusion
   5-Fluorocytosine [extracellular space] <=> 5-Fluorocytosine [cytosol]

54. iron (II) transport via ABC system
   ATP [cytosol] + Fe2+ [extracellular space] + H2O [cytosol] => ADP [cytosol] + Fe2+ [cytosol] + H+ [cytosol] + phosphate [cytosol]
   Genes: Q97_RS13765

55. iron (III) transport via ABC system, EC 3.6.3.30
   ATP [cytosol] + Fe3+ [extracellular space] + H2O [cytosol] => ADP [cytosol] + Fe3+ [cytosol] + H+ [cytosol] + phosphate [cytosol]

56. Ferrichrome transport via ABC module
   ATP [cytosol] + Ferrichrome [extracellular space] + H2O [cytosol] => ADP [cytosol] + Ferrichrome [cytosol] + H+ [cytosol] + phosphate [cytosol]
   Genes: (Q97_RS17890 and (Q97_RS17875 or Q97_RS17880) and Q97_RS17885) or unknown genes and Q97_RS20025 and unknown gene)

57. Folate Transport by ABCa11
   ATP [cytosol] + Folate [cytosol] + H2O [cytosol] => ADP [cytosol] + Folate [extracellular space] + H+ [cytosol] + phosphate [cytosol]
   Genes: 1151188.3.2322_25.peg

58. Folate secretion
   Folate [cytosol] => Folate [extracellular space]

59. formate transport in via proton symport
   Formate [extracellular space] + H+ [extracellular space] <=> Formate [cytosol] + H+ [cytosol]
   Genes: Q97_RS17950 or Q97_RS11240

60. D-fructose transport via PEP:Pyr PTS
   D-Fructose [extracellular space] + Phosphoenolpyruvate [cytosol] => D-Fructose 1-phosphate [cytosol] + Pyruvate [cytosol]
   Genes: (Q97_RS10580 or Q97_RS10575 or Q97_RS10585 or Q97_RS15055) and (Q97_RS10585 or Q97_RS15055 or Q97_RS10575) and Q97_RS15025 and unknown gene and (Q97_RS10585 or Q97_RS15055 or Q97_RS10575)

61. Transport of D-Fructose via Uniport
   D-Fructose [extracellular space] <=> D-Fructose [cytosol]

62. Galactitol transport via PEP:Pyr PTS
   galactitol [extracellular space] + Phosphoenolpyruvate [cytosol] => Galactitol 1-phosphate [cytosol] + Pyruvate [cytosol]
   Genes: unknown genes and Q97_RS15025

63. D-galactose transport via ABC system, EC 3.6.3.17
   ATP [cytosol] + D-Galactose [extracellular space] + H2O [cytosol] => ADP [cytosol] + D-Galactose [cytosol] + H+ [cytosol] + phosphate [cytosol]

64. Galactose Transport (Uniport)
   D-Galactose [extracellular space] <=> D-Galactose [cytosol]

65. D-glucosamine transport via PEP:Pyr PTS
   D-Glucosamine [extracellular space] + Phosphoenolpyruvate [cytosol] => D-Glucosamine 6-phosphate [cytosol] + Pyruvate [cytosol]
   Genes: unknown gene and Q97_RS15025

66. gbbtn[c] ABC transport
   ATP [cytosol] + gamma-butyrobetaine [extracellular space] + H2O [cytosol] => ADP [cytosol] + gamma-butyrobetaine [cytosol] + H+ [cytosol] + phosphate [cytosol]
   Genes: Q97_RS05810 and Q97_RS05815 and Q97_RS05810

67. D-gluconate transport via proton symport, reversible
   D-gluconate [extracellular space] + H+ [extracellular space] <=> D-gluconate [cytosol] + H+ [cytosol]

68. D-glucose transport via ABC system, EC 3.6.3.17
   ATP [cytosol] + D-glucose [extracellular space] + H2O [cytosol] => ADP [cytosol] + D-glucose [cytosol] + H+ [cytosol] + phosphate [cytosol]
   Genes: (Q97_RS07585 and Q97_RS07595 and Q97_RS07590) or Q97_RS16075

69. D-glucose transport via PEP:Pyr PTS
   D-glucose [extracellular space] + Phosphoenolpyruvate [cytosol] => D-Glucose 6-phosphate [cytosol] + Pyruvate [cytosol]
   Genes: (Q97_RS06810 and unknown genes and Q97_RS06810 and Q97_RS15025 and unknown genes or ((Q97_RS16170 or Q97_RS19445) and (Q97_RS19445 or Q97_RS16170))

70. L-glutamine transport via ABC system, EC 3.6.3.21
   ATP [cytosol] + L-glutamine [extracellular space] + H2O [cytosol] => ADP [cytosol] + L-glutamine [cytosol] + H+ [cytosol] + phosphate [cytosol]
   Genes: 1151188.3.1089_24.peg

71. L-glutamate transport via proton symport, reversible
   L-glutamate [extracellular space] + H+ [extracellular space] <=> L-glutamate [cytosol] + H+ [cytosol]
   Genes: Q97_RS13330

72. Glycyl-L-asparagine transport via ABC system
   ATP [cytosol] + Glycyl-L-asparagine [extracellular space] + H2O [cytosol] => ADP [cytosol] + Glycyl-L-asparagine [cytosol] + H+ [cytosol] + phosphate [cytosol]
   Genes: (Q97_RS15945 or Q97_RS17805) or (Q97_RS15935 or Q97_RS17815) or (Q97_RS15940 or Q97_RS17800) or (Q97_RS17820 or Q97_RS20855 or Q97_RS19605 or Q97_RS18045 or Q97_RS20575 or Q97_RS17895 or Q97_RS05170 or Q97_RS09250 or Q97_RS10610 or Q97_RS15920 or Q97_RS20770 or Q97_RS12795 or Q97_RS15475)

73. Glycyl-L-aspartate transport via ABC system
   ATP [cytosol] + Glycyl-L-aspartate [extracellular space] + H2O [cytosol] => ADP [cytosol] + Glycyl-L-aspartate [cytosol] + H+ [cytosol] + phosphate [cytosol]
   Genes: (Q97_RS17805 or Q97_RS15945) or (Q97_RS17815 or Q97_RS15935) or (Q97_RS15940 or Q97_RS17800) or (Q97_RS20855 or Q97_RS19605 or Q97_RS17820 or Q97_RS20575 or Q97_RS18045 or Q97_RS05170 or Q97_RS09250 or Q97_RS10610 or Q97_RS17895 or Q97_RS12795 or Q97_RS15475 or Q97_RS15920 or Q97_RS20770)

74. Glycine betaine transport via ABC system
   ATP [cytosol] + glycine betaine [extracellular space] + H2O [cytosol] => ADP [cytosol] + glycine betaine [cytosol] + H+ [cytosol] + phosphate [cytosol]
   Genes: (Q97_RS05810 and Q97_RS05815 and Q97_RS05810) or Q97_RS14845 or Q97_RS14850 or Q97_RS05815

75. Gly-Cys ABC transporter
   ATP [cytosol] + Gly-Cys [extracellular space] + H2O [cytosol] => ADP [cytosol] + Gly-Cys [cytosol] + H+ [cytosol] + phosphate [cytosol]
   Genes: (Q97_RS17805 or Q97_RS15945) or (Q97_RS17815 or Q97_RS15935) or (Q97_RS17800 or Q97_RS15940) or (Q97_RS15475 or Q97_RS12795 or Q97_RS20770 or Q97_RS15920 or Q97_RS05170 or Q97_RS09250 or Q97_RS10610 or Q97_RS17895 or Q97_RS20575 or Q97_RS18045 or Q97_RS20855 or Q97_RS19605 or Q97_RS17820)

76. Glycerol Transport via Channel
   Glycerol [cytosol] <=> Glycerol [extracellular space]
   Genes: Q97_RS08725

77. Glycyl-L-glutamine transport via ABC system
   ATP [cytosol] + Glycyl-L-glutamine [extracellular space] + H2O [cytosol] => ADP [cytosol] + Glycyl-L-glutamine [cytosol] + H+ [cytosol] + phosphate [cytosol]
   Genes: (Q97_RS15945 or Q97_RS17805) or (Q97_RS15935 or Q97_RS17815) or (Q97_RS17800 or Q97_RS15940) or (Q97_RS17895 or Q97_RS10610 or Q97_RS09250 or Q97_RS05170 or Q97_RS20770 or Q97_RS15920 or Q97_RS12795 or Q97_RS15475 or Q97_RS17820 or Q97_RS19605 or Q97_RS20855 or Q97_RS18045 or Q97_RS20575)

78. Glycyl-L-glutamate transport via ABC system
   ATP [cytosol] + Glycyl-L-glutamate [extracellular space] + H2O [cytosol] => ADP [cytosol] + Glycyl-L-glutamate [cytosol] + H+ [cytosol] + phosphate [cytosol]
   Genes: (Q97_RS15945 or Q97_RS17805) or (Q97_RS15935 or Q97_RS17815) or (Q97_RS17800 or Q97_RS15940) or (Q97_RS20575 or Q97_RS18045 or Q97_RS17820 or Q97_RS20855 or Q97_RS19605 or Q97_RS15920 or Q97_RS20770 or Q97_RS15475 or Q97_RS12795 or Q97_RS17895 or Q97_RS05170 or Q97_RS10610 or Q97_RS09250)

79. Transport of Glycylleucine by the Apical Pept1 Amino Acid Transporters
   Glycylleucine [extracellular space] + H+ [extracellular space] => Glycylleucine [cytosol] + H+ [cytosol]
   Genes: (Q97_RS15945 or Q97_RS17805) or (Q97_RS15935 or Q97_RS17815) or (Q97_RS17800 or Q97_RS15940) or (Q97_RS17820 or Q97_RS20855 or Q97_RS19605 or Q97_RS20575 or Q97_RS18045 or Q97_RS17895 or Q97_RS05170 or Q97_RS09250 or Q97_RS10610 or Q97_RS20770 or Q97_RS15920 or Q97_RS12795 or Q97_RS15475)

80. Glycyl-L-methionine transport via ABC system
   ATP [cytosol] + Glycyl-L-methionine [extracellular space] + H2O [cytosol] => ADP [cytosol] + Glycyl-L-methionine [cytosol] + H+ [cytosol] + phosphate [cytosol]
   Genes: (Q97_RS15945 or Q97_RS17805) or (Q97_RS15935 or Q97_RS17815) or (Q97_RS15940 or Q97_RS17800) or (Q97_RS15920 or Q97_RS20770 or Q97_RS15475 or Q97_RS12795 or Q97_RS17895 or Q97_RS05170 or Q97_RS09250 or Q97_RS10610 or Q97_RS20575 or Q97_RS18045 or Q97_RS17820 or Q97_RS20855 or Q97_RS19605)